Transport, Outer Membrane in Flavonifractor plautii YL31
Subsystem of EMBL GEMs Flavonifractor plautii YL31, a genome-scale metabolic model of Flavonifractor plautii YL31. It holds 11 reactions and 1 gene.
The model file names no subsystems; reactions are grouped by the subsystem or pathway that their identifiers have in BiGG, VMH, KEGG or MetaCyc, so a group may be only a fragment of its pathway.

1. 3-methylbutanoic acid transport via diffusion (extracellular to periplasm)
   3-Methylbutanoic acid [extracellular space] <-> 3-Methylbutanoic acid [periplasm]
   Genes: WP_054339424.1

2. Adenosine transport via diffusion (extracellular to periplasm)
   Adenosine [extracellular space] <-> Adenosine [periplasm]

3. Arsenate transporter (extracellular to periplasm)
   Arsenate [extracellular space] <-> Arsenate [periplasm]
   Genes: WP_054339424.1

4. Fe-enterobactin transport via ton system (extracellular)
   Fe-enterobactin [extracellular space] + H+ [periplasm] -> H+ [cytosol] + Fe-enterobactin [periplasm]

5. Guanine transport via diffusion (extracellular to periplasm)
   Guanine [extracellular space] <-> Guanine [periplasm]
   Genes: WP_054339424.1

6. 4-hydroxyphenylacetate transport via diffusion (extracellular to periplasm)
   4-Hydroxyphenylacetate [extracellular space] <-> 4-Hydroxyphenylacetate [periplasm]

7. Oxalate:Formate antiporter (extracellular to periplasm)
   Oxalate [extracellular space] <-> Oxalate [periplasm]
   Genes: WP_054339424.1

8. Protoheme transport irreversible out via diffusion (periplasm to extracellular)
   Protoheme [periplasm] -> Protoheme [extracellular space]

9. Salmochelin S4 Fe III transport via ton system extracellular
   H+ [periplasm] + Salmochelin-S4-Fe-III [extracellular space] -> H+ [cytosol] + Salmochelin-S4-Fe-III [periplasm]

10. Toluene  outer membrane porin transport
   Toluene [extracellular space] <-> Toluene [periplasm]
   Genes: WP_054339424.1

11. Uridine transport via diffusion (extracellular to periplasm)
   Uridine [extracellular space] <-> Uridine [periplasm]